S-adenosyl-L-methionine cycle II in an organism or community that the file does not name
Subsystem of filtered-Reactions.tbl (DriesClose/Validation-PaRMMoSaHN), a genome-scale metabolic model of an organism or community that the file does not name. It holds 4 reactions and 2 genes.

1. 5-Methyltetrahydropteroyltri-L-glutamate:L-homocysteine S-methyltransferase, EC 2.1.1.14
   Homocysteine + 5-Methyltetrahydropteroyltri-L-glutamate → L-Methionine + Tetrahydropteroyltri-L-glutamate  (cytosol)
   Genes: MAHDIM_07165

2. ATP:L-methionine S-adenosyltransferase, EC 2.5.1.6, 2.4.2.13
   H2O + ATP + L-Methionine → PPi + Phosphate + H+ + S-Adenosyl-L-methionine  (cytosol)
   Genes: MAHDIM_11030

3. 5-methyltetrahydropteroyltri-L-glutamate:L-selenohomocysteine Se-methyltransferase, EC 2.1.1.14
   5-Methyltetrahydropteroyltri-L-glutamate + Selenohomocysteine ⇌ Tetrahydropteroyltri-L-glutamate + Selenomethionine  (cytosol)
   Genes: MAHDIM_07165

4. ATP:L-selenomethione S-adenosyltransferase, EC 2.5.1.6, 2.4.2.13
   H2O + ATP + Selenomethionine → PPi + Phosphate + H+ + Se-Adenosylselenomethionine  (cytosol)
   Genes: MAHDIM_11030